One subsystem of AGORA2 Campylobacter coli 1948, a genome-scale metabolic model of Campylobacter coli 1948, version 2.01: 4 reactions and 2 genes.

reaction | equation | compartment | EC | gene rule | PMID
Coniferyl aldehyde:NADP oxidoreductase | Coniferaldehyde + Water + Nicotinamide adenine dinucleotide phosphate ⇌ Ferulate + 2 proton + Nicotinamide adenine dinucleotide phosphate - reduced | cytosol | - | CCO61_RS05210 or WP_002776103.1 | -
Coniferyl aldehyde:NAD oxidoreductase | Coniferaldehyde + Water + Nicotinamide adenine dinucleotide ⇌ Ferulate + 2 proton + Nicotinamide adenine dinucleotide - reduced | cytosol | - | CCO61_RS05210 or WP_002776103.1 | -
sinapoyl aldehyde:NADP oxidoreductase | Water + Nicotinamide adenine dinucleotide phosphate + Sinapaldehyde ⇌ 2 proton + Nicotinamide adenine dinucleotide phosphate - reduced + Sinapate | cytosol | - | CCO61_RS05210 or WP_002776103.1 | -
sinapoyl aldehyde:NAD oxidoreductase | Water + Nicotinamide adenine dinucleotide + Sinapaldehyde ⇌ 2 proton + Nicotinamide adenine dinucleotide - reduced + Sinapate | cytosol | - | WP_002776103.1 or CCO61_RS05210 | -

Subsystem: Phenylpropanoid biosynthesis